Pathway: Glycerophospholipid metabolism - Bordetella holmesii 44057
KEGG pathway bhm00564
Organism: Bordetella holmesii 44057 (Prokaryotes > Bacteria > Betaproteobacteria > Bordetella)
Derived from the reference map by orthology, which does not show that the pathway is active here.
Only part of this genome's gene assignments is listed here.
Class: Metabolism > Lipid metabolism

Phosphatidylethanolamine (PE) biosynthesis, PA => PS => PE (module M00093, complete in this genome):
1. Phosphatidate => CDP-diacylglycerol. CTP + Phosphatidate <=> Diphosphate + CDP-diacylglycerol (R01799, EC 2.7.7.41). Catalysed by phosphatidate cytidylyltransferase: D558_3467.
2. CDP-diacylglycerol => Phosphatidylserine. CDP-diacylglycerol + L-Serine <=> CMP + Phosphatidylserine (R01800, EC 2.7.8.8). Catalysed by CDP-diacylglycerol---serine O-phosphatidyltransferase: pssA (D558_3346).
3. Phosphatidylserine => Phosphatidylethanolamine. Phosphatidylserine <=> Phosphatidylethanolamine + CO2 (R02055, EC 4.1.1.65). Catalysed by phosphatidylserine decarboxylase: psd (D558_3572).

Further reactions:
* 1,2-Diacyl-sn-glycerol => Phosphatidate. ATP + 1,2-Diacyl-sn-glycerol <=> ADP + Phosphatidate (R02240, EC 2.7.1.107). Catalysed by diacylglycerol kinase (ATP): D558_0373.
* Phosphatidylcholine => Choline phosphate + 1,2-Diacyl-sn-glycerol. Phosphatidylcholine + H2O <=> 1,2-Diacyl-sn-glycerol + Choline phosphate (R01312, EC 3.1.4.3). Catalysed by phospholipase C: D558_2246, D558_3275.
* sn-Glycero-3-phosphocholine => sn-Glycerol 3-phosphate + Choline. sn-Glycero-3-phosphocholine + H2O <=> Choline + sn-Glycerol 3-phosphate (R01030, EC 3.1.4.46). Catalysed by glycerophosphoryl diester phosphodiesterase: D558_3665.
* sn-Glycerol 3-phosphate <=> Glycerone phosphate. sn-Glycerol 3-phosphate + NAD+ <=> Glycerone phosphate + NADH + H+ (R00842, EC 1.1.1.94). Catalysed by glycerol-3-phosphate dehydrogenase (NAD(P)+): D558_1139.
* sn-Glycerol 3-phosphate <=> Glycerone phosphate. sn-Glycerol 3-phosphate + NADP+ <=> Glycerone phosphate + NADPH + H+ (R00844, EC 1.1.1.94). Catalysed by glycerol-3-phosphate dehydrogenase (NAD(P)+): D558_1139.
* sn-Glycerol 3-phosphate => 1-Acyl-sn-glycerol 3-phosphate. Acyl phosphate + sn-Glycerol 3-phosphate <=> 1-Acyl-sn-glycerol 3-phosphate + Orthophosphate (R12241, EC 2.3.1.275). Catalysed by acyl phosphate:glycerol-3-phosphate acyltransferase: plsY (D558_3681).
* Phosphatidylethanolamine => Ethanolamine phosphate + 1,2-Diacyl-sn-glycerol. Phosphatidylethanolamine + H2O <=> 1,2-Diacyl-sn-glycerol + Ethanolamine phosphate (R02052, EC 3.1.4.3). Catalysed by phospholipase C: D558_2246, D558_3275.
* sn-Glycero-3-phosphoethanolamine => Ethanolamine + sn-Glycerol 3-phosphate. sn-Glycero-3-phosphoethanolamine + H2O <=> Ethanolamine + sn-Glycerol 3-phosphate (R01470, EC 3.1.4.46). Catalysed by glycerophosphoryl diester phosphodiesterase: D558_3665.
* CDP-diacylglycerol => Phosphatidylglycerophosphate. CDP-diacylglycerol + sn-Glycerol 3-phosphate <=> CMP + Phosphatidylglycerophosphate (R01801, EC 2.7.8.5). Catalysed by CDP-diacylglycerol---glycerol-3-phosphate 3-phosphatidyltransferase: pgsA (D558_2947).
* Phosphatidylglycerophosphate => Phosphatidylglycerol. Phosphatidylglycerophosphate + H2O <=> Phosphatidylglycerol + Orthophosphate (R02029, EC 3.1.3.27). Catalysed by phosphatidylglycerophosphatase A: D558_0377.
* Phosphatidylglycerol => 1,2-Diacyl-sn-glycerol + 1,2-Diacyl-sn-glycerol. Phosphatidylglycerol + H2O <=> 1,2-Diacyl-sn-glycerol + sn-Glycerol 3-phosphate (R02027, EC 3.1.4.3). Catalysed by phospholipase C: D558_2246, D558_3275.
* Phosphatidylglycerol => Cardiolipin. 2 Phosphatidylglycerol <=> Cardiolipin + Glycerol (R07390, EC 2.7.8.-). Catalysed by cardiolipin synthase A/B: D558_0107.
* Phosphatidylglycerol => Cardiolipin. Phosphatidylglycerol + Phosphatidylethanolamine <=> Cardiolipin + Ethanolamine (R11062, EC 2.7.8.-). Catalysed by cardiolipin synthase C: D558_1050.

Modules complete in this genome:
* Phosphatidylethanolamine (PE) biosynthesis, PA => PS => PE (M00093)
